AGORA2 Salmonella enterica subsp enterica serovar Agona str 34 H 09: Arginine and proline metabolism
Organism: Salmonella enterica subsp enterica serovar Agona str 34 H 09
44 reactions and 68 genes.

1. 1-Pyrroline-4-hydroxy-2-carboxylate aminohydrolase (decyclizing) (1P4H2CBXLAH), EC 3.5.4.22
   1-Pyrroline-4-hydroxy-2-carboxylate + Water + proton ⇌ 2,5-Dioxopentanoate + Ammonium  (cytosol)
   Genes: SA34_RS08850

2. 5-deoxyadenosine nuclosidase (5DOAN)
   5-Deoxyadenosine + Water → 5-deoxyribose + Adenine  (cytosol)

3. acetylornithine transaminase (ACOTA), EC 2.6.1.11
   N(2)-acetyl-L-ornithine + 2-Oxoglutarate ⇌ 2-acetamido-5-oxopentanoate + L-glutamate  (cytosol)
   Genes: 1265641.3.3520_7.peg

4. glutamate 5-kinase (GLU5K), EC 2.7.2.11
   ATP + L-glutamate → ADP + L-Glutamate 5-phosphate  (cytosol)
   Genes: 1265641.3.3913.peg

5. Glutamate-5-semialdehyde dehydrogenase, reversible (G5SDr), EC 1.2.1.41
   L-Glutamate 5-phosphate + proton + Nicotinamide adenine dinucleotide phosphate - reduced ⇌ L-Glutamate 5-semialdehyde + Nicotinamide adenine dinucleotide phosphate + hydrogenphosphate  (cytosol)
   Genes: SA34_RS24675

6. ornithine transacetylase (ORNTAC), EC 2.3.1.35
   N(2)-acetyl-L-ornithine + L-glutamate ⇌ N-acetyl-L-glutamate(2-) + Ornithine  (cytosol)
   Genes: 1265641.3.3521.peg

7. acetylglutamate kinase (ACGK), EC 2.7.2.8
   N-acetyl-L-glutamate(2-) + ATP → N-acetyl-L-gamma-glutamyl phosphate(3-) + ADP  (cytosol)
   Genes: (WP_001068660.1 or SA34_RS22925) or (SA34_RS22925 or WP_001068660.1)

8. L-Arginine:glycine amidinotransferase (ARGAMDTR)
   4-Aminobutanoate + L-arginine ⇌ 4-Guanidinobutanoate + Ornithine  (cytosol)
   Genes: SA34_RS25600 or SA34_RS22955 or SA34_RS16100 or WP_000130175.1

9. 4-Guanidinobutanoate amidinohydrolase (4GBTAH)
   4-Guanidinobutanoate + Water ⇌ 4-Aminobutanoate + Urea  (cytosol)
   Genes: WP_001180680.1 or SA34_RS15730

10. Adenosylmethionine Decarboxylase (ADMDC), EC 4.1.1.50
   S-Adenosyl-L-methionine + proton → S-Adenosylmethioninamine + Carbon dioxide  (cytosol)
   Genes: SA34_RS24875

11. allophanate hydrolase (ALPHNH), EC 3.5.1.54
   Allophanate + Water + 3 proton → 2 Carbon dioxide + 2 Ammonium  (cytosol)
   Genes: SA34_RS08145 and SA34_RS08150

12. amidase (AMID), EC 3.5.1.4
   4-Guanidinobutanamide + Water → 4-Guanidinobutanoate + Ammonium  (cytosol)
   Genes: SA34_RS24605

13. amidase (AMID2), EC 3.5.1.4
   Water + 2-Phenylacetamide → Ammonium + phenylacetate  (cytosol)
   Genes: SA34_RS24605

14. amidase (AMID4), EC 3.5.1.4
   Acetamide + Water → Acetate + Ammonium  (cytosol)
   Genes: SA34_RS24605

15. amidase (AMID5), EC 3.5.1.4
   Acrylamide + Water → acrylate + Ammonium  (cytosol)
   Genes: SA34_RS24605

16. Arginine deiminase (ARGDA), EC 3.5.3.6
   L-arginine + Water → L-citrulline + Ammonium  (cytosol)
   Genes: (WP_000410847.1 or SA34_RS27485) or (SA34_RS27485 or WP_000410847.1)

17. arginine decarboxylase (ARGDC), EC 4.1.1.19
   L-arginine + proton → agmatinium(2+) + Carbon dioxide  (cytosol)
   Genes: SA34_RS16990 or SA34_RS11365 or (WP_001278580.1 or WP_000978690.1)

18. agmatinase (AGMT), EC 3.5.3.11
   agmatinium(2+) + Water → Putrescine + Urea  (cytosol)
   Genes: SA34_RS11320 or WP_000105550.1

19. Spermidine:putrescine 4-aminobutyltransferase (PSCNABT)
   Putrescine + Spermidine ⇌ trimethylenediaminium + Homospermidine  (cytosol)
   Genes: WP_000197213.1 or SA34_RS23005

20. Putrescine:putrescine 4-aminobutyltransferase (ammonia-forming) (PTRCABT)
   2 Putrescine ⇌ Homospermidine + Ammonium  (cytosol)
   Genes: SA34_RS23005 or WP_000197213.1

21. Putrescine Transaminase (PTRCTA), EC 2.6.1.29
   2-Oxoglutarate + Putrescine → 4-Aminobutanal + L-glutamate  (cytosol)
   Genes: SA34_RS25230 or WP_000581214.1

22. Arginine racemase (ARGR)
   L-arginine ⇌ D-arginine  (cytosol)
   Genes: SA34_RS23800 or SA34_RS07855

23. Arginine succinyltransferase (AST), EC 2.3.1.109
   L-arginine + Succinyl-CoA → Coenzyme A + proton + N2-Succinyl-L-arginine  (cytosol)
   Genes: WP_001263885.1 or SA34_RS20190

24. Succinylarginine dihydrolase (SADH), EC 2.6.1.69
   2 Water + 2 proton + N2-Succinyl-L-arginine → Carbon dioxide + 2 Ammonium + N2-Succinyl-L-ornithine  (cytosol)
   Genes: (WP_000123949.1 or SA34_RS20180) or (SA34_RS27485 or WP_000410847.1)

25. Succinylornithine transaminase (SOTA), EC 2.6.1.81
   2-Oxoglutarate + N2-Succinyl-L-ornithine → L-glutamate + N2-Succinyl-L-glutamate 5-semialdehyde  (cytosol)
   Genes: SA34_RS20195

26. Succinylglutamic semialdehyde dehydrogenase (SGSAD), EC 1.2.1.71
   Water + Nicotinamide adenine dinucleotide + N2-Succinyl-L-glutamate 5-semialdehyde → 2 proton + Nicotinamide adenine dinucleotide - reduced + N2-Succinyl-L-glutamate  (cytosol)
   Genes: SA34_RS20185

27. Succinylglutamate desuccinylase (SGDS), EC 3.5.1.96
   Water + N2-Succinyl-L-glutamate → L-glutamate + Succinate  (cytosol)
   Genes: (WP_000368450.1 or SA34_RS20175) or (WP_000368450.1 or SA34_RS20175)

28. Carbamate kinase (CBMKr), EC 2.7.2.2
   ATP + Carbon dioxide + Ammonium ⇌ ADP + Carbamoyl phosphate + 2 proton  (cytosol)
   Genes: WP_000428749.1 or SA34_RS09415 or WP_000855343.1 or SA34_RS27480

29. N-acetylornithine carbamoyltransferase (ACOCT), EC 2.1.3.9
   N(2)-acetyl-L-ornithine + Carbamoyl phosphate → N-Acetyl-L-citrulline + hydrogenphosphate  (cytosol)
   Genes: SA34_RS16105 or WP_000098645.1 or WP_000593034.1 or WP_000087326.1 or SA34_RS11310

30. Creatinine iminohydrolase (CRTNIH)
   creatinine + Water + proton ⇌ N-Methylhydantoin + Ammonium  (cytosol)
   Genes: SA34_RS18460 or WP_001176284.1

31. L-Erythro-4-Hydroxyglutamate:2-Oxoglutarate Aminotransferase (EHGLAT), EC 2.6.1.1
   2-Oxoglutarate + erythro-4-hydroxy-L-glutamate(1-) → 4-hydroxy-2-oxoglutarate(2-) + L-glutamate  (cytosol)
   Genes: SA34_RS19710 or WP_000462653.1

32. 2-dehydro-3-deoxy-phosphogluconate aldolase (DDPGA), EC 4.1.2.14
   4-hydroxy-2-oxoglutarate(2-) ⇌ glyoxylate + Pyruvate  (cytosol)
   Genes: (SA34_RS17675 and (SA34_RS27385 or SA34_RS17675 or SA34_RS14015)) or (SA34_RS27385 or SA34_RS17675 or SA34_RS14015)

33. gamma-glutamyl-gamma aminobutyric acid dehydrogenase (GGGABADr), EC 1.2.1.-
   gamma-glutamyl-gamma-butyraldehyde + Water + Nicotinamide adenine dinucleotide phosphate ⇌ gamma-glutamyl-gamma aminobutyric acid + 2 proton + Nicotinamide adenine dinucleotide phosphate - reduced  (cytosol)
   Genes: WP_001289141.1 or WP_000799940.1 or SA34_RS15140

34. Gamma-glutamyl-gamma aminobutyric acid dehydrogenase, NAD (GGGABARr), EC 1.2.1.-
   gamma-glutamyl-gamma-butyraldehyde + Water + Nicotinamide adenine dinucleotide ⇌ gamma-glutamyl-gamma aminobutyric acid + 2 proton + Nicotinamide adenine dinucleotide - reduced  (cytosol)
   Genes: WP_000799940.1 or WP_001289141.1 or SA34_RS15140

35. S-Adenosyl-L-methionine:[myelin-basic-protein]-arginine N-omega methyltransferase (MBPAOMT)
   S-Adenosyl-L-methionine + [Myeline basic protein] L-arginine ⇌ S-Adenosyl-L-homocysteine + proton + [Myeline basic protein] N(omega)-methyl-L-arginine  (cytosol)
   Genes: WP_000095952.1

36. methylthioadenosine nucleosidase (MTAN), EC 3.2.2.16
   5-Methylthioadenosine + Water → 5-Methylthio-D-ribose + Adenine  (cytosol)
   Genes: SA34_RS23670 and SA34_RS23670

37. L-ProlineNADP+ 5-oxidoreductase (P5CRyr), EC 1.5.1.2
   Nicotinamide adenine dinucleotide phosphate + L-proline ⇌ 1-Pyrroline-5-carboxylate + 2 proton + Nicotinamide adenine dinucleotide phosphate - reduced  (cytosol)
   Genes: SA34_RS08710 or WP_000412193.1

38. L-ProlineNAD+ 5-Oxidoreductase (PRO1x), EC 1.5.1.2, 1.5.99.8
   Nicotinamide adenine dinucleotide + L-proline → 1-Pyrroline-5-carboxylate + 2 proton + Nicotinamide adenine dinucleotide - reduced  (cytosol)
   Genes: SA34_RS08710 or WP_000412193.1

39. Proline Dehydrogenase (PROD2), EC 1.5.-.-, 1.5.99.8
   Flavin adenine dinucleotide oxidized + L-proline → 1-Pyrroline-5-carboxylate + Flavin adenine dinucleotide reduced + proton  (cytosol)
   Genes: SA34_RS20045 or SA34_RS28560

40. Proline dehydrogenase (trans-4-Hydroxy-L-proline) (PROD3), EC 1.5.99.8
   trans-4-hydroxy-L-proline + Flavin adenine dinucleotide oxidized ⇌ L-1-Pyrroline-3-hydroxy-5-carboxylate + Flavin adenine dinucleotide reduced + proton  (cytosol)
   Genes: SA34_RS28560 or SA34_RS20045

41. Glutathionylspermidine amidase (GSPMDA), EC 3.5.1.78
   Glutathionylspermidine + Water → Reduced glutathione + Spermidine  (cytosol)
   Genes: SA34_RS11605

42. Glutathionylspermidine synthetase (GSPMDS), EC 6.3.1.8
   ATP + Reduced glutathione + Spermidine → ADP + Glutathionylspermidine + proton + hydrogenphosphate  (cytosol)
   Genes: WP_000442833.1 or SA34_RS11605

43. Spermidine acetyltransferase (SPMDAT1), EC 2.3.1.57
   Acetyl-CoA + Spermidine → N(1)-acetylspermidinium(2+) + Coenzyme A + proton  (cytosol)
   Genes: SA34_RS19510 or WP_000199997.1

44. Spermidine acetyltransferase (N8) (SPMDAT2), EC 2.3.1.57, 2.6.1.29
   Acetyl-CoA + Spermidine → Coenzyme A + proton + N(8)-acetylspermidinium(2+)  (cytosol)
   Genes: SA34_RS19510 or WP_000199997.1

Genes: SA34_RS08850, WP_001180680.1, SA34_RS15730, WP_001068660.1, SA34_RS22925, SA34_RS16105, WP_000098645.1, WP_000593034.1, WP_000087326.1, SA34_RS11310, 1265641.3.3520_7.peg, SA34_RS24875, SA34_RS11320, WP_000105550.1, SA34_RS08145, SA34_RS08150, SA34_RS24605, SA34_RS25600, SA34_RS22955, SA34_RS16100, WP_000130175.1, WP_000410847.1, SA34_RS27485, SA34_RS16990, SA34_RS11365, WP_001278580.1, WP_000978690.1, SA34_RS23800, SA34_RS07855, WP_001263885.1, SA34_RS20190, WP_000428749.1, SA34_RS09415, WP_000855343.1, SA34_RS27480, SA34_RS18460, WP_001176284.1, SA34_RS17675, SA34_RS27385, SA34_RS14015, SA34_RS19710, WP_000462653.1, SA34_RS24675, WP_001289141.1, WP_000799940.1, SA34_RS15140, 1265641.3.3913.peg, SA34_RS11605, WP_000442833.1, WP_000095952.1, SA34_RS23670, 1265641.3.3521.peg, SA34_RS08710, WP_000412193.1, SA34_RS20045, SA34_RS28560, WP_000197213.1, SA34_RS23005, SA34_RS25230, WP_000581214.1, WP_000123949.1, SA34_RS20180, WP_000368450.1, SA34_RS20175, SA34_RS20185, SA34_RS20195, SA34_RS19510, WP_000199997.1